Drug metabolism in Escherichia coli EC4439 (part 1 of 2)
Subsystem of AGORA2 Escherichia coli EC4439, a genome-scale metabolic model of Escherichia coli EC4439, version 2.01. It holds 184 reactions and 4 genes.

reaction | equation | compartment | EC | gene rule | PMID
1HIBUP_S_GLCAASE: 1-hydroxy S-ibuprofen beta-glucuronidase | 1-hydroxy S-ibuprofen-glucuronide + H2O -> 1-hydroxy S-ibuprofen + D-glucuronate + H+ | cytosol | - | 1005531.3.2011_56.peg or 1005531.3.2012_56.peg | -
1HMDGLUC_GLCAASE: 1-OH-midazolam-glucuronide beta-glucuronidase | 1-OH-midazolam-glucuronide + H2O -> 1-OH-midazolam + D-glucuronate | cytosol | - | 1005531.3.2011_56.peg or 1005531.3.2012_56.peg | -
2HATVACIDGLUC_GLCAASE: 2-hydroxy-atorvastatin-acyl-glucuronide beta-glucuronidase | 2-hydroxy-atorvastatin-acyl-glucuronide + H2O -> 2-hydroxy-atorvastatin-acid / ortho-hydroxy-atorvastatin acid + D-glucuronate + H+ | cytosol | - | 1005531.3.2011_56.peg or 1005531.3.2012_56.peg | -
2HATVLACGLUC_GLCAASE: 2-hydroxy-atorvastatin-lactone-glucuronide beta-glucuronidase | 2-hydroxy-atorvastatin-lactone-glucuronide + H2O -> 2-hydroxy-atorvastatin-lactone / ortho-hydroxy-atorvastatin lactone + D-glucuronate | cytosol | - | 1005531.3.2011_56.peg or 1005531.3.2012_56.peg | -
2HIBUP_S_GLCAASE: 2-hydroxy-S-ibuprofen beta-glucuronidase | 2-hydroxy S-ibuprofen-glucuronide + H2O -> 2-hydroxy-S-ibuprofen + D-glucuronate + H+ | cytosol | - | 1005531.3.2011_56.peg or 1005531.3.2012_56.peg | -
2OH_CBZ_GLC_GLCAASE: 2-Hydroxy Carbamazepine Glucuronide beta-glucuronidase | 2-Hydroxy Carbamazepine Glucuronide + H2O -> 2-Hydroxycarbamazepine + D-glucuronate | cytosol | - | 1005531.3.2011_56.peg or 1005531.3.2012_56.peg | -
2OH_MTZ_GLC_GLCAASE: 2-Hydroxymetronidazole Glucuronide beta-glucuronidase | 2-Hydroxymetronidazole Glucuronide + H2O -> 2-Hydroxymetronidazole + D-glucuronate | cytosol | - | 1005531.3.2011_56.peg or 1005531.3.2012_56.peg | -
3HIBUP_S_GLCAASE: 3-hydroxy S-ibuprofen beta-glucuronidase | 3-hydroxy S-ibuprofen-glucuronide + H2O -> 3-hydroxy S-ibuprofen + D-glucuronate + H+ | cytosol | - | 1005531.3.2011_56.peg or 1005531.3.2012_56.peg | -
3OH_CBZ_GLC_GLCAASE: 3-Hydroxy Carbamazepine Glucuronide beta-glucuronidase | 3-Hydroxy Carbamazepine Glucuronide + H2O -> 3-Hydroxycarbamazepine + D-glucuronate | cytosol | - | 1005531.3.2011_56.peg or 1005531.3.2012_56.peg | -
3OH_DLOR_GLC_GLCAASE: 3-Hydroxydesloratadine Glucuronide beta-glucuronidase | 3-Hydroxydesloratadine Glucuronide + H2O -> 3-Hydroxydesloratadine + D-glucuronate | cytosol | - | 1005531.3.2011_56.peg or 1005531.3.2012_56.peg | -
3OH_MDEA_GLC_GLCAASE: 3-Hydroxy N-Desethylamiodarone Glucuronide (3-Hydroxy_MDEA_Glc) (M15) beta-glucuronidase | 3-Hydroxy N-Desethylamiodarone Glucuronide (3-Hydroxy_MDEA_Glc) (M15) + H2O -> 3-Hydroxy N-Desethylamiodarone (3-Hydroxy_MDEA) (M8) + D-glucuronate | cytosol | - | 1005531.3.2011_56.peg or 1005531.3.2012_56.peg | -
3OH_MXN_GLC_GLCAASE: 3-Hydroxymorphinan O-Glucuronide beta-glucuronidase | 3-Hydroxymorphinan O-Glucuronide + H2O -> 3-Hydroxymorphinan + D-glucuronate | cytosol | - | 1005531.3.2011_56.peg or 1005531.3.2012_56.peg | -
4DH_TPNO_1GLC_GLCAASE: 4-Dehydroxytempol 1-O-Glucuronide beta-glucuronidase | 4-Dehydroxytempol 1-O-Glucuronide + H2O -> 4-Dehydroxytempol + D-glucuronate + H+ | cytosol | - | 1005531.3.2011_56.peg or 1005531.3.2012_56.peg | -
4HMDGLUC_GLCAASE: 4-OH-midazolam-glucuronide beta-glucuronidase | 4-OH-midazolam-glucuronide + H2O -> 4-OH-midazolam + D-glucuronate | cytosol | - | 1005531.3.2011_56.peg or 1005531.3.2012_56.peg | -
4OH_DCF_GLC_GLCAASE: 4-Hydroxydiclofenac Glucuronide beta-glucuronidase | 4-Hydroxydiclofenac Glucuronide + H2O -> 4-Hydroxydiclofenac + D-glucuronate + H+ | cytosol | - | 1005531.3.2011_56.peg or 1005531.3.2012_56.peg | -
4OH_KP_GLC_GLCAASE: 4-Hydroxybenzyl Ketoprofen Glucuronide beta-glucuronidase | 4-Hydroxybenzyl Ketoprofen Glucuronide + H2O -> 4-Hydroxybenzyl Ketoprofen + D-glucuronate + H+ | cytosol | - | 1005531.3.2011_56.peg or 1005531.3.2012_56.peg | -
4OH_LEVOLE_GLC_GLCAASE: 4-Hydroxy Levamisole Glucuronide beta-glucuronidase | 4-Hydroxy Levamisole Glucuronide + H2O -> 4-Hydroxy Levamisole (M1) + D-glucuronate | cytosol | - | 1005531.3.2011_56.peg or 1005531.3.2012_56.peg | -
4OH_METH_GLC_GLCAASE: 4-Hydroxymethamphetamine Glucuronide beta-glucuronidase | 4-Hydroxymethamphetamine Glucuronide + H2O -> 4-Hydroxymethamphetamine + D-glucuronate + H+ | cytosol | - | 1005531.3.2011_56.peg or 1005531.3.2012_56.peg | -
4OH_PROPL_GLC_GLCAASE: 4-Hydroxypropranolol Glucuronide beta-glucuronidase | 4-Hydroxypropranolol Glucuronide + H2O -> 4-Hydroxypropanolol + D-glucuronate | cytosol | - | 1005531.3.2011_56.peg or 1005531.3.2012_56.peg | -
4OH_TRZ_GLC_GLCAASE: 4-Hydroxy Triazolam Glucuronide beta-glucuronidase | 4-Hydroxy Triazolam Glucuronide + H2O -> 4-Hydroxytriazolam + D-glucuronate | cytosol | - | 1005531.3.2011_56.peg or 1005531.3.2012_56.peg | -
4OH_VCZ_GLC_GLCAASE: 4-Hydroxyvoriconazole Glucuronide beta-glucuronidase | 4-Hydroxyvoriconazole Glucuronide + H2O -> 4-Hydroxyvoriconazole + D-glucuronate + H+ | cytosol | - | 1005531.3.2011_56.peg or 1005531.3.2012_56.peg | -
5OHFVSGLU_GLCAASE: 5-hydroxy-fluvastatin-glucuronide beta-glucuronidase | 5-hydroxy-fluvastatin-glucuronide + H2O -> 5-hydroxy-fluvastatin + D-glucuronate | cytosol | - | 1005531.3.2011_56.peg or 1005531.3.2012_56.peg | -
5OH_SULFP_GLC_GLCAASE: 5-Hydroxy-Sulfapyridine-O-Glucuronide beta-glucuronidase | 5-Hydroxy-Sulfapyridine-O-Glucuronide + H2O -> 5-Hydroxy-Sulfapyridine + D-glucuronate + H+ | cytosol | - | 1005531.3.2011_56.peg or 1005531.3.2012_56.peg | -
6BHGLZGLC_GLCAASE: 6-beta-OH-gliclazide-glucuronide beta-glucuronidase | 6-beta-OH-gliclazide-glucuronide + H2O -> 6-beta-OH-gliclazide + D-glucuronate | cytosol | - | 1005531.3.2011_56.peg or 1005531.3.2012_56.peg | -
6OHFVSGLU_GLCAASE: 6-hydroxy-fluvastatin-glucuronide beta-glucuronidase | 6-hydroxy-fluvastatin-glucuronide + H2O -> 6-hydroxy-fluvastatin + D-glucuronate | cytosol | - | 1005531.3.2011_56.peg or 1005531.3.2012_56.peg | -
7BHGLZ_GLCAASE: 7-beta-OH-gliclazide beta-glucuronidase | 7-beta-OH-gliclazide-glucuronide + H2O -> 7-beta-OH-gliclazide + D-glucuronate | cytosol | - | 1005531.3.2011_56.peg or 1005531.3.2012_56.peg | -
7OH_EFV_GLC_GLCAASE: 7-hydroxy-Efavirenz Glucuronide beta-glucuronidase | 7-hydroxy-Efavirenz Glucuronide + H2O -> 7-hydroxy-Efavirenz + D-glucuronate + H+ | cytosol | - | 1005531.3.2011_56.peg or 1005531.3.2012_56.peg | -
814DIOH_EFV_GLC_GLCAASE: 8 14-Dihydroxyefavirenz Glucuronide beta-glucuronidase | 8,14-Dihydroxyefavirenz Glucuronide + H2O -> 8,14-Dihydroxyefavirenz + D-glucuronate + H+ | cytosol | - | 1005531.3.2011_56.peg or 1005531.3.2012_56.peg | -
8OH_EFV_GLC_GLCAASE: 8-hydroxy-Efavirenz Glucuronide beta-glucuronidase | 8-hydroxy-Efavirenz Glucuronide + H2O -> 8-hydroxy-Efavirenz + D-glucuronate + H+ | cytosol | - | 1005531.3.2011_56.peg or 1005531.3.2012_56.peg | -
AC5ASAc: 5-aminosalicylic acid acetylation | 5-Aminosalicylic Acid (Mesalamine) + Acetyl-CoA -> N-Acetyl-5-Aminosalicylic Acid + CoA | cytosol | - | 1005531.3.1825_48.peg | -
ACMPGLU_GLCAASE: Acetaminophen glucuronide beta-glucuronidase | Acetaminophen glucuronide + H2O -> acetaminophen/ paracetamol + D-glucuronate | cytosol | - | 1005531.3.2011_56.peg or 1005531.3.2012_56.peg | -
ACMP_GLC_GLCAASE: Acetaminophen Glucuronide beta-glucuronidase | Acetaminophen Glucuronide + H2O -> acetaminophen/ paracetamol + D-glucuronate | cytosol | - | 1005531.3.2011_56.peg or 1005531.3.2012_56.peg | -
AC_AMN_B_GLY_GLC_GLCAASE: Acetyl 4-Aminobenzoylglycine Glucuronide beta-glucuronidase | Acetyl 4-Aminobenzoylglycine Glucuronide + H2O -> Acetyl 4-Aminobenzoylglycine + D-glucuronate | cytosol | - | 1005531.3.2011_56.peg or 1005531.3.2012_56.peg | -
ALKP_R788epp: Glycerone Phosphate Phosphohydrolase (Fostamatinib), periplasmatic | O2 [periplasm] + R788 (Fostamatinib) [periplasm] -> CO2 [periplasm] + H+ [cytosol] + phosphate [cytosol] + R406 [periplasm] | several | - | - | -
ALPZ_4OH_GLC_GLCAASE: 4-Hydroxyalprazolam Glucuronide beta-glucuronidase | 4-Hydroxyalprazolam Glucuronide + H2O -> 4-Hydroxyalprazolam + D-glucuronate | cytosol | - | 1005531.3.2011_56.peg or 1005531.3.2012_56.peg | -
ALPZ_AOH_GLC_GLCAASE: Alpha-Hydroxyalprazolam Glucuronide beta-glucuronidase | Alpha-Hydroxyalprazolam Glucuronide + H2O -> Alpha-Hydroxyalprazolam + D-glucuronate | cytosol | - | 1005531.3.2011_56.peg or 1005531.3.2012_56.peg | -
AM14_GLC_GLCAASE: Desmethylalfentanil Glucuronide (AM14 Glucuronide) beta-glucuronidase | Desmethylalfentanil Glucuronide (AM14 Glucuronide) + H2O -> Desmethylalfentanil (AM14) + D-glucuronate + H+ | cytosol | - | 1005531.3.2011_56.peg or 1005531.3.2012_56.peg | -
AM1CGLC_GLCAASE: AM1c-glucuronide (cyclosporine) beta-glucuronidase | AM1c-glucuronide (cyclosporine) + H2O -> AM1c (cyclosporine) + D-glucuronate | cytosol | - | 1005531.3.2011_56.peg or 1005531.3.2012_56.peg | -
AM5_GLC_GLCAASE: N-(4-Hydroxyphenyl)Propanamide Glucuronide (AM5 Glucuronide) beta-glucuronidase | N-(4-Hydroxyphenyl)Propanamide Glucuronide (AM5 Glucuronide) + H2O -> N-(4-Hydroxyphenyl)Propanamide (AM5) + D-glucuronate + H+ | cytosol | - | 1005531.3.2011_56.peg or 1005531.3.2012_56.peg | -
AM6_GLC_GLCAASE: Desmethylnoralfentanil Glucuronide (AM6 Glucuronide) beta-glucuronidase | Desmethylnoralfentanil Glucuronide (AM6 Glucuronide) + H2O -> Desmethylnoralfentanil (AM6) + D-glucuronate + H+ | cytosol | - | 1005531.3.2011_56.peg or 1005531.3.2012_56.peg | -
AMIO_C_GLC_GLCAASE: Carboxylamiodarone Glucuronide (M19) beta-glucuronidase | Carboxylamiodarone Glucuronide (M19) + H2O -> Carboxylamiodarone (M12) + D-glucuronate + H+ | cytosol | - | 1005531.3.2011_56.peg or 1005531.3.2012_56.peg | -
AMIO_GLC_GLCAASE: Amiodarone Glucuronide (M16) beta-glucuronidase | Amiodarone Glucuronide (M16) + H2O -> Amiodarone + D-glucuronate + H+ | cytosol | - | 1005531.3.2011_56.peg or 1005531.3.2012_56.peg | -
AMNTD_M6_GLC_GLCAASE: Amantadine M6 Glucuronide beta-glucuronidase | Amantadine M6 Glucuronide + H2O -> Oxidation Product Of M3 M6 + D-glucuronate | cytosol | - | 1005531.3.2011_56.peg or 1005531.3.2012_56.peg | -
AMN_B_GLY_GLC_GLCAASE: 4-Aminobenzoylglycine Glucuronide beta-glucuronidase | 4-Aminobenzoylglycine Glucuronide + H2O -> 4-Aminobenzoylglycine + D-glucuronate | cytosol | - | 1005531.3.2011_56.peg or 1005531.3.2012_56.peg | -
ATVACYLGLUC_GLCAASE: atorvastatin-acyl-glucuronide / G2 beta-glucuronidase | atorvastatin-acyl-glucuronide / G2 -> atorvastatin-lactone + D-glucuronate | cytosol | - | 1005531.3.2011_56.peg or 1005531.3.2012_56.peg | -
ATVETHGLUC_GLCAASE: atorvastatin-ether-glucuronide -G1 beta-glucuronidase | atorvastatin-ether-glucuronide -G1 + 2 H2O -> atorvastatin-acid + 2 D-glucuronate | cytosol | - | 1005531.3.2011_56.peg or 1005531.3.2012_56.peg | -
ATVLACGLUC_GLCAASE: atorvastatin-lactone-ether-glucuronide / G3 beta-glucuronidase | atorvastatin-lactone-ether-glucuronide / G3 + H2O -> atorvastatin-lactone + D-glucuronate | cytosol | - | 1005531.3.2011_56.peg or 1005531.3.2012_56.peg | -
BHPM_GLC_GLCAASE: Bis-(P-Hydroxy-Phenyl)-Pyridyl-2-Methane Glucuronide beta-glucuronidase | Bis-(P-Hydroxy-Phenyl)-Pyridyl-2-Methane Glucuronide + H2O -> (Bis-(P-Hydroxyphenyl)-Pyridyl-2-Methane + D-glucuronate + H+ | cytosol | - | 1005531.3.2011_56.peg or 1005531.3.2012_56.peg | -
BILR_M10_GLCAASE: BILR M10 beta-glucuronidase | BILR M10 + H2O -> BILR 355 + D-glucuronate + H+ | cytosol | - | 1005531.3.2011_56.peg or 1005531.3.2012_56.peg | -
BILR_M12_GLCAASE: BILR M12 beta-glucuronidase | BILR M12 + H2O -> BILR M7 + D-glucuronate + H+ | cytosol | - | 1005531.3.2011_56.peg or 1005531.3.2012_56.peg | -
BILR_M15_GLCAASE: BILR M15 beta-glucuronidase | BILR M15 + H2O -> BILR M14 + D-glucuronate + H+ | cytosol | - | 1005531.3.2011_56.peg or 1005531.3.2012_56.peg | -
BILR_M16_GLCAASE: BILR M16 beta-glucuronidase | BILR M16 + H2O -> BILR 355 + D-glucuronate + H+ | cytosol | - | 1005531.3.2011_56.peg or 1005531.3.2012_56.peg | -
BSN_GLC_GLCAASE: Bosentan Glucuronide beta-glucuronidase | Bosentan Glucuronide + H2O -> Bosentan + D-glucuronate + H+ | cytosol | - | 1005531.3.2011_56.peg or 1005531.3.2012_56.peg | -
BZ_GLC_GLCAASE: Benzoic Acid Glucuronide beta-glucuronidase | Benzoic Acid Glucuronide + H2O -> benzoate + D-glucuronate + H+ | cytosol | - | 1005531.3.2011_56.peg or 1005531.3.2012_56.peg | -
CAP_NRepp: Chloramphenicol Microbiota nitroreduction, periplasmatic | Chloramphenicol [periplasm] + H+ [cytosol] + NADPH [cytosol] <-> H2O [cytosol] + NADP+ [cytosol] + Nitrosochloramphenicol [periplasm] | several | - | - | -
CARIBUP_S_GLCAASE: S-carboxy ibuprofen beta-glucuronidase | S-carboxy ibuprofen glucuronide + H2O -> S-carboxy ibuprofen + D-glucuronate + H+ | cytosol | - | 1005531.3.2011_56.peg or 1005531.3.2012_56.peg | -
CBZ_GLC_GLCAASE: Carbamazepine Glucuronide beta-glucuronidase | Carbamazepine Glucuronide + H2O -> Carbamazepine + D-glucuronate | cytosol | - | 1005531.3.2011_56.peg or 1005531.3.2012_56.peg | -
CCOuqpp: Cytochrome Cbb3 oxidase (Ubiquinol), periplasmatic | 4 H+ [cytosol] + 0.5 O2 [cytosol] + Ubiquinol-8 [cytosol] -> H2O [cytosol] + 4 H+ [periplasm] + Ubiquinone-8 [cytosol] | several | - | - | -
CD6168_GLC_GLCAASE: CD6168 Glucuronide beta-glucuronidase | CD6168 Glucuronide + H2O -> CD6168 + D-glucuronate + 2 H+ | cytosol | - | 1005531.3.2011_56.peg or 1005531.3.2012_56.peg | -
CHLPHNCL_GLC_GLCAASE: Chloramphenicol 3-Glucuronide beta-glucuronidase | Chloramphenicol 3-Glucuronide + H2O -> Chloramphenicol + D-glucuronate | cytosol | - | 1005531.3.2011_56.peg or 1005531.3.2012_56.peg | -
CLCXB_C_GLC_GLCAASE: Carboxycelecoxib Glucuronide beta-glucuronidase | Carboxycelecoxib Glucuronide + H2O -> Carboxycelecoxib + D-glucuronate + H+ | cytosol | - | 1005531.3.2011_56.peg or 1005531.3.2012_56.peg | -
CLCXB_GLC_GLCAASE: Celecoxib Glucuronide beta-glucuronidase | Celecoxib Glucuronide + H2O -> Celecoxib + D-glucuronate | cytosol | - | 1005531.3.2011_56.peg or 1005531.3.2012_56.peg | -
CLOBI_GLC_GLCAASE: Clopidogrel Acyl-Beta-D-Glucuronide beta-glucuronidase | Clopidogrel Acyl-Beta-D-Glucuronide + H2O -> Clopidogrel Carboxylic Acid + D-glucuronate | cytosol | - | 1005531.3.2011_56.peg or 1005531.3.2012_56.peg | -
CVM1GLUC_GLCAASE: cerivastatin-M1-glucuronide beta-glucuronidase | cerivastatin-M1-glucuronide + H2O -> cerivastatin-M1 + D-glucuronate | cytosol | - | 1005531.3.2011_56.peg or 1005531.3.2012_56.peg | -
CVM23GLUC_GLCAASE: cerivastatin-M23-glucuronide beta-glucuronidase | cerivastatin-M23-glucuronide + H2O -> cerivastatin-M23 + D-glucuronate | cytosol | - | 1005531.3.2011_56.peg or 1005531.3.2012_56.peg | -
CZP_NRepp: Clonazepam Microbiota nitroreduction, periplasmatic | Clonazepam [periplasm] + 3 H+ [cytosol] + 3 NADPH [cytosol] <-> 7-Aminoclonazepam [periplasm] + 2 H2O [cytosol] + 3 NADP+ [cytosol] | several | - | - | -
DAA_GLC_GLCAASE: Deaminated Amiodarone Glucuronide (M14) beta-glucuronidase | Deaminated Amiodarone Glucuronide (M14) + H2O -> Deaminated Amiodarone (M5) + D-glucuronate | cytosol | - | 1005531.3.2011_56.peg or 1005531.3.2012_56.peg | -
DCF_GLC_GLCAASE: Diclofenac Acyl Glucuronide beta-glucuronidase | Diclofenac Acyl Glucuronide + H2O -> Diclofenac + D-glucuronate + H+ | cytosol | - | 1005531.3.2011_56.peg or 1005531.3.2012_56.peg | -
DDEA_GLC_GLCAASE: Di-N-Desethylamiodarone Glucuronide Conjugate (DDEA_Glc) beta-glucuronidase | Di-N-Desethylamiodarone Glucuronide Conjugate (DDEA_Glc) + H2O -> Di-N-Desethylamiodarone (DDEA) + D-glucuronate | cytosol | - | 1005531.3.2011_56.peg or 1005531.3.2012_56.peg | -
DES_ASTZL_GLC_GLCAASE: Desmethylastemozole Glucuronide beta-glucuronidase | Desmethylastemozole Glucuronide + H2O -> Desmethylastemizole + D-glucuronate | cytosol | - | 1005531.3.2011_56.peg or 1005531.3.2012_56.peg | -
DIGOXIN_GLC_GLCAASE: Digoxin 16-Glucuronide beta-glucuronidase | Digoxin 16-Glucuronide + H2O -> Digoxin + D-glucuronate + H+ | cytosol | - | 1005531.3.2011_56.peg or 1005531.3.2012_56.peg | -
DLB_GLC_GLCAASE: Deleobuvir Glucuronide beta-glucuronidase | Deleobuvir Glucuronide + H2O -> Deleobuvir + D-glucuronate + 2 H+ | cytosol | - | 1005531.3.2011_56.peg or 1005531.3.2012_56.peg | -
DNPZ_M11_GLCAASE: Donepezil Metabolite M11 beta-glucuronidase | Donepezil Metabolite M11 + H2O -> 6-O-Desmethyldonepezil + D-glucuronate | cytosol | - | 1005531.3.2011_56.peg or 1005531.3.2012_56.peg | -
DNPZ_M12_GLCAASE: Donepezil Metabolite M12 beta-glucuronidase | Donepezil Metabolite M12 + H2O -> 5-O-Desmethyl Donepezil + D-glucuronate | cytosol | - | 1005531.3.2011_56.peg or 1005531.3.2012_56.peg | -
DNPZ_M13_GLCAASE: Donepezil Metabolite M13 beta-glucuronidase | Donepezil Metabolite M13 + H2O -> Donepezil Metabolite M9 + D-glucuronate | cytosol | - | 1005531.3.2011_56.peg or 1005531.3.2012_56.peg | -
DNPZ_M14_GLCAASE: Donepezil Metabolite M14 beta-glucuronidase | Donepezil Metabolite M14 + H2O -> Donepezil Metabolite M9 + D-glucuronate | cytosol | - | 1005531.3.2011_56.peg or 1005531.3.2012_56.peg | -
DOH_ETR_GLC_GLCAASE: Etravarine Dihydroxylated Glucuronide beta-glucuronidase | Etravarine Dihydroxylated Glucuronide + H2O -> Etravarine Dihydroxylated (M4, M5, M6) + D-glucuronate + H+ | cytosol | - | 1005531.3.2011_56.peg or 1005531.3.2012_56.peg | -
DOH_VCZ_GLC_GLCAASE: Dihydroxyvoriconazole Glucuronide beta-glucuronidase | Dihydroxyvoriconazole Glucuronide + H2O -> Dihydroxyvoriconazole + D-glucuronate + H+ | cytosol | - | 1005531.3.2011_56.peg or 1005531.3.2012_56.peg | -
DXO_GLC_GLCAASE: Dextrorphan O-Glucuronide beta-glucuronidase | Dextrorphan O-Glucuronide + H2O -> Dextrorphan + D-glucuronate + H+ | cytosol | - | 1005531.3.2011_56.peg or 1005531.3.2012_56.peg | -
EFV_GLC_GLCAASE: Efavirenz Glucuronide beta-glucuronidase | Efavirenz Glucuronide + H2O -> Efavirenz + D-glucuronate + H+ | cytosol | - | 1005531.3.2011_56.peg or 1005531.3.2012_56.peg | -
ELTR_GLC_GLCAASE: Eltrombopag Glucuronide (M2) beta-glucuronidase | Eltrombopag Glucuronide (M2) + H2O -> Eltrombopag + D-glucuronate + H+ | cytosol | - | 1005531.3.2011_56.peg or 1005531.3.2012_56.peg | -
ELTR_M4_GLCAASE: Eltrombopag M4 (Glucuronide Conjugate) beta-glucuronidase | Eltrombopag M4 (Glucuronide Conjugate) + H2O -> D-glucuronate + H+ + Sb_Y (Intermediate Of M4) | cytosol | - | 1005531.3.2011_56.peg or 1005531.3.2012_56.peg | -
ESTRADIOLGLC_GLCAASE: Estradiol-17-glucuronide beta-glucuronidase | 17beta-estradiol 3-glucosiduronic acid + H2O -> Estradiol c + D-glucuronate + H+ | cytosol | - | 1005531.3.2011_56.peg or 1005531.3.2012_56.peg | -
ESTRIOLGLC_GLCAASE: Estriol-16-glucuronide beta-glucuronidase | 16-Glucuronide-estriol + H2O -> Estriol c + D-glucuronate + H+ | cytosol | - | 1005531.3.2011_56.peg or 1005531.3.2012_56.peg | -
ESTRONEGLC_GLCAASE: Estrone-3-glucuronide beta-glucuronidase | estrone 3-glucosiduronic acid + H2O -> Estrone cytosol + D-glucuronate + H+ | cytosol | - | 1005531.3.2011_56.peg or 1005531.3.2012_56.peg | -
EZTMB_GLC_GLCAASE: Ezetimibe Glucuronide beta-glucuronidase | Ezetimibe Glucuronide + H2O -> Ezetimibe + D-glucuronate | cytosol | - | 1005531.3.2011_56.peg or 1005531.3.2012_56.peg | -
FCSND: Cytosine Deaminase (5-Fluorocytosine) | 5-Fluorocytosine + H2O + H+ -> 5-Fluorouracil + Ammonium | cytosol | - | 1005531.3.363.peg | -
FCSNDepp: Cytosine Deaminase (5-Fluorocytosine), periplasmatic | 5-Fluorocytosine + H2O + H+ -> 5-Fluorouracil + Ammonium | periplasm | - | - | -
FVSGLUC_GLCAASE: fluvstatin-glucuronide beta-glucuronidase | fluvstatin-glucuronide + H2O -> fluvastatin + D-glucuronate | cytosol | - | 1005531.3.2011_56.peg or 1005531.3.2012_56.peg | -
FVSTETGLU_GLCAASE: des-isopropyl-dihydro-fluvastatin-tetranor-glucuronide beta-glucuronidase | des-isopropyl-dihydro-fluvastatin-tetranor-glucuronide + H2O -> des-isopropyl-dihydro-fluvastatin-tetranor + D-glucuronate | cytosol | - | 1005531.3.2011_56.peg or 1005531.3.2012_56.peg | -
GLTMN_GLC_GLCAASE: Galantamine Glucuronide beta-glucuronidase | Galantamine Glucuronide + H2O -> D-glucuronate + Galantamine | cytosol | - | 1005531.3.2011_56.peg or 1005531.3.2012_56.peg | -
GMFL_GLC_GLCAASE: Gemfibrozil 1-O-Beta-Glucuronide beta-glucuronidase | Gemfibrozil 1-O-Beta-Glucuronide + H2O -> D-glucuronate + Gemfibrozil + H+ | cytosol | - | 1005531.3.2011_56.peg or 1005531.3.2012_56.peg | -
GMFL_MIII_GLC_GLCAASE: M3 Glucuronide beta-glucuronidase | M3 Glucuronide + H2O -> D-glucuronate + Gemfibrozil M3 (Benzoic Acid Metabolite) + H+ | cytosol | - | 1005531.3.2011_56.peg or 1005531.3.2012_56.peg | -